superpathway of carotenoid biosynthesis in plants in an organism or community that the file does not name
Subsystem of Model Exported from COBRA Toolbox (duartetorreserick/Genome-scale_metabolic_reconstruction), a genome-scale metabolic model of an organism or community that the file does not name. It holds 4 reactions and 6 genes.
The model file names no subsystems; reactions are grouped by the subsystem or pathway that their identifiers have in BiGG, VMH, KEGG or MetaCyc, so a group may be only a fragment of its pathway.

- 2 H+ + oxygen + antheraxanthin + 2 a reduced ferredoxin [iron-sulfur] cluster → H2O + violaxanthin + 2 an oxidized ferredoxin [iron-sulfur] cluster in the cytosol. zeaxanthin,NADH:oxygen oxidoreductase, encoded by G_PHVUL.003G243800 [PHVUL.003G243800] or G_PHVUL.011G214600 [PHVUL.011G214600] or G_PHVUL.L004437 [PHVUL.L004437] or G_PHVUL.002G018700 [PHVUL.002G018700]. Rhea 14938; KEGG R07200.
- H+ + violaxanthin + L-ascorbate → H2O + L-dehydro-ascorbate + antheraxanthin in the cytosol. violaxanthin:ascorbate oxidoreductase, encoded by G_PHVUL.006G108200 [PHVUL.006G108200] or G_PHVUL.002G265800 [PHVUL.002G265800]. Rhea 15354; KEGG R07178.
- H+ + antheraxanthin + L-ascorbate → H2O + L-dehydro-ascorbate + zeaxanthin in the cytosol. antheraxanthin:ascorbate oxidoreductase, encoded by G_PHVUL.006G108200 [PHVUL.006G108200] or G_PHVUL.002G265800 [PHVUL.002G265800]. Rhea 21801; KEGG R07179.
- 2 H+ + oxygen + 2 a reduced ferredoxin [iron-sulfur] cluster + zeaxanthin → H2O + antheraxanthin + 2 an oxidized ferredoxin [iron-sulfur] cluster in the cytosol. zeaxanthin,NADH:oxygen oxidoreductase, encoded by G_PHVUL.003G243800 [PHVUL.003G243800] or G_PHVUL.011G214600 [PHVUL.011G214600] or G_PHVUL.L004437 [PHVUL.L004437] or G_PHVUL.002G018700 [PHVUL.002G018700]. KEGG R07199.